Path2Models BMID000000142154: Reactions with no subsystem (part 3 of 3)
Organism: Chlamydia trachomatis L2b/Canada1
364 reactions and 152 genes.

reaction | equation | compartment | EC | gene rule | PMID
MNXR37313_i | beta-D-glucose 1-phosphate(2-) <-> alpha-D-glucose 1-phosphate(2-) | intracellular | - | - | -
MNXR63885_i | phosphate + alpha-D-glucose <-> alpha-D-glucose 1-phosphate(2-) + alpha-D-glucose | intracellular | 2.4.1.1 | MetaCyc_GJU4_262_MONOMER | -
MNXR61970_i | alpha-D-glucose <-> glycogen | intracellular | 2.4.1.18 | MetaCyc_GJU4_924_MONOMER | -
MNXR37145_i | alpha-maltotetraose + alpha-D-glucose 1-phosphate(2-) <-> glycogen + phosphate | intracellular | 2.4.1.1 | MetaCyc_GJU4_262_MONOMER | -
MNXR61973_i | limit dextrin + alpha-D-glucose 1-phosphate(2-) <-> glycogen + phosphate | intracellular | 2.4.1.1 | MetaCyc_GJU4_262_MONOMER | -
MNXR22483_i | a long-linear glucan + alpha-D-glucose <-> a short glucan | intracellular | 2.4.1.25 | MetaCyc_GJU4_91_MONOMER | -
MNXR62566_i | linear maltodextrin + alpha-D-glucose <-> linear maltodextrin + beta-maltose | intracellular | 2.4.1.25 | MetaCyc_GJU4_91_MONOMER | -
1,4-alpha-D-Glucan:orthophosphate alpha-D-glucosyltransferase | linear maltodextrin + phosphate <-> linear maltodextrin + alpha-D-glucose 1-phosphate(2-) | intracellular | 2.4.1.1 | MetaCyc_GJU4_262_MONOMER | -
MNXR37560_i | a linear malto-oligosaccharide + phosphate <-> a linear malto-oligosaccharide + alpha-D-glucose 1-phosphate(2-) | intracellular | 2.4.1.1 | MetaCyc_GJU4_262_MONOMER | -
MNXR39737_i | alpha-maltotriose + alpha-D-glucose 1-phosphate(2-) <-> alpha-maltotetraose + phosphate | intracellular | 2.4.1.1 | MetaCyc_GJU4_262_MONOMER | -
MNXR39730_i | beta-D-glucose + alpha-maltotetraose <-> alpha-maltotriose + beta-maltose | intracellular | 2.4.1.25 | MetaCyc_GJU4_91_MONOMER | -
MNXR39733_i | beta-D-glucose + alpha-maltoheptaose <-> alpha-maltohexaose + beta-maltose | intracellular | - | MetaCyc_GJU4_91_MONOMER | -
MNXR39720_i | H2O + alpha-maltotriose <-> beta-maltose + alpha-D-glucose | intracellular | 3.2.1.20 | - | -
MNXR61972_i | ADP + alpha-D-glucose <-> ADP-D-glucose + alpha-D-glucose | intracellular | 2.4.1.21 | MetaCyc_GJU4_848_MONOMER | -
MNXR62592_i | alpha-maltotriose + glucan <-> D-glucopyranose + glucan | intracellular | 2.4.1.25 | MetaCyc_GJU4_91_MONOMER | -
MNXR63884_i | H2O + limit dextrin <-> alpha-maltotetraose + a debranched limit dextrin | intracellular | 3.2.1.33 | MetaCyc_GJU4_45_MONOMER | -
MNXR37839_i | alpha-D-glucose 1-phosphate(2-) <-> a debranched limit dextrin + phosphate | intracellular | 2.4.1.1 | MetaCyc_GJU4_262_MONOMER | -
MNXR19762_i | beta-D-glucose + a debranched limit dextrin <-> a limit dextrin with short branches + H2O | intracellular | 3.2.1.33 | - | -
MNXR63669_i | limit dextrin <-> a limit dextrin with short branches | intracellular | 2.4.1.25 | MetaCyc_GJU4_91_MONOMER | -
MNXR37629_i | a long-linear glucan + phosphate <-> a long-linear glucan + alpha-D-glucose 1-phosphate(2-) | intracellular | 2.4.1.1 | MetaCyc_GJU4_262_MONOMER | -
MNXR24255_i | beta-D-ribose <-> aldehydo-D-ribose | intracellular | - | - | -
MNXR5507_i | H2O + cytidine <-> aldehydo-D-ribose + cytosine | intracellular | 3.2.2.- | - | -
MNXR6175_i | H2O + uridine <-> uracil + aldehydo-D-ribose | intracellular | 3.2.2.3 | - | -
MNXR24137_i | uracil + an AP(apurinic or apyrimidinic) site created by glycosylic bond cleavage <-> a DNA with uracil | intracellular | 3.2.2.27 | MetaCyc_GJU4_640_MONOMER | -
MNXR61623_i | acetoacetate + butanoyl-CoA <-> butyrate + acetoacetyl-CoA | intracellular | 2.8.3.9 | - | -
MNXR24016_i | a ThiI sulfur-carrier protein + AMP + a thiocarboxy-adenylated-[ThiS-Protein] <-> a [ThiI sulfur-carrier protein]-S-sulfanylcysteine + a carboxy-adenylated-[ThiS sulfur-carrier protein] | intracellular | - | - | -
MNXR49832_i | L-cysteine zwitterion + a [ThiI sulfur-carrier protein]-L-cysteine <-> a [ThiI sulfur-carrier protein]-S-sulfanylcysteine + L-alanine zwitterion | intracellular | 2.8.1.7 | MetaCyc_GJU4_272_MONOMER or MetaCyc_GJU4_727_MONOMER or MetaCyc_GJU4_762_MONOMER | -
MNXR24160_i | L-cysteine zwitterion + an L-cysteine desulfurase <-> L-alanine zwitterion + an [L-cysteine desulfurase]-S-sulfanyl-L-cysteine | intracellular | 2.8.1.7 | MetaCyc_GJU4_272_MONOMER or MetaCyc_GJU4_727_MONOMER or MetaCyc_GJU4_762_MONOMER | -
MNXR49618_i | an L-cysteine desulfurase + S-sulfanyl-[acceptor] <-> an [L-cysteine desulfurase]-S-sulfanyl-L-cysteine + a sulfur acceptor | intracellular | - | MetaCyc_GJU4_272_MONOMER or MetaCyc_GJU4_727_MONOMER or MetaCyc_GJU4_762_MONOMER | -
MNXR22265_i | AMP + an L-cysteine desulfurase + a thiocarboxy-adenylated-[ThiS-Protein] <-> an [L-cysteine desulfurase]-S-sulfanyl-L-cysteine + a carboxy-adenylated-[ThiS sulfur-carrier protein] | intracellular | - | - | -
MNXR62633_i | H(+) + L-cysteine zwitterion + a sulfur acceptor <-> L-alanine zwitterion + S-sulfanyl-[acceptor] | intracellular | 2.8.1.7 | MetaCyc_GJU4_272_MONOMER or MetaCyc_GJU4_727_MONOMER or MetaCyc_GJU4_762_MONOMER | -
MNXR48354_i | a tRNA pseudouridine38-40 <-> a tRNA uridine38-40 | intracellular | 5.4.99.12 | MetaCyc_GJU4_98_MONOMER or MetaCyc_GJU4_110_MONOMER or MetaCyc_GJU4_491_MONOMER | -
MNXR24324_i | AMP + RNase II substrate with no poly-A tail <-> RNase II poly-A substrate mRNA | intracellular | 3.1.13.1 | MetaCyc_GJU4_366_MONOMER or MetaCyc_GJU4_419_MONOMER | -
Formyl-L-methionyl peptide amidohydrolase | H2O + formyl-L-methionyl peptide <-> H(+) + formate + methionyl peptide | intracellular | 3.5.1.88 | MetaCyc_GJU4_373_MONOMER | -
GTP 7,8-8,9-dihydrolase | H2O + GTP <-> H(+) + formate + 7,8-dihydroneopterin 3'-triphosphate(4-) | intracellular | 3.5.4.16 | MetaCyc_GJU4_646_MONOMER | -
MNXR61809_i | H2O + a O-sialoglycoprotein <-> a peptide | intracellular | 3.4.24.57 | MetaCyc_GJU4_206_MONOMER or MetaCyc_GJU4_363_MONOMER | -
MNXR61744_i | H2O + a protein with N-terminal methionine <-> L-methionine zwitterion + a peptide | intracellular | 3.4.11.18 | MetaCyc_GJU4_907_MONOMER | -
MNXR61742_i | protein polypeptide chain <-> a peptide | intracellular | 3.4.11.15, 3.4.11.20, 3.4.11.21, 3.4.11.3, 3.4.11.6, 3.4.18.1, 3.4.21.-, 3.4.21.1, 3.4.21.10, 3.4.21.100, 3.4.21.102, 3.4.21.103, 3.4.21.106, 3.4.21.107, 3.4.21.108, 3.4.21.109, 3.4.21.112, 3.4.21.117, 3.4.21.118, 3.4.21.12, 3.4.21.19, 3.4.21.2, 3.4.21.20, 3.4.21.25, 3.4.21.26, 3.4.21.3, 3.4.21.34, 3.4.21.35, 3.4.21.36, 3.4.21.37, 3.4.21.39, 3.4.21.4, 3.4.21.48, 3.4.21.49, 3.4.21.50, 3.4.21.53, 3.4.21.57, 3.4.21.59, 3.4.21.61, 3.4.21.62, 3.4.21.63, 3.4.21.64, 3.4.21.65, 3.4.21.66, 3.4.21.67, 3.4.21.70, 3.4.21.71, 3.4.21.76, 3.4.21.78, 3.4.21.79, 3.4.21.80, 3.4.21.81, 3.4.21.82, 3.4.21.90, 3.4.21.91, 3.4.21.92, 3.4.21.93, 3.4.21.94, 3.4.21.96, 3.4.21.97, 3.4.21.99, 3.4.22.1, 3.4.22.10, 3.4.22.15, 3.4.22.16, 3.4.22.2, 3.4.22.25, 3.4.22.27, 3.4.22.3, 3.4.22.30, 3.4.22.31, 3.4.22.32, 3.4.22.33, 3.4.22.34, 3.4.22.35, 3.4.22.37, 3.4.22.38, 3.4.22.39, 3.4.22.41, 3.4.22.42, 3.4.22.43, 3.4.22.44, 3.4.22.46, 3.4.22.47, 3.4.22.48, 3.4.22.50, 3.4.22.51, 3.4.22.52, 3.4.22.6, 3.4.22.67, 3.4.22.7, 3.4.22.8, 3.4.23.1, 3.4.23.12, 3.4.23.16, 3.4.23.18, 3.4.23.19, 3.4.23.2, 3.4.23.20, 3.4.23.21, 3.4.23.22, 3.4.23.23, 3.4.23.24, 3.4.23.25, 3.4.23.26, 3.4.23.28, 3.4.23.29, 3.4.23.3, 3.4.23.30, 3.4.23.31, 3.4.23.32, 3.4.23.34, 3.4.23.40, 3.4.23.41, 3.4.23.42, 3.4.23.44, 3.4.23.47, 3.4.23.49, 3.4.23.5, 3.4.24.1, 3.4.24.11, 3.4.24.12, 3.4.24.15, 3.4.24.17, 3.4.24.18, 3.4.24.20, 3.4.24.21, 3.4.24.22, 3.4.24.23, 3.4.24.24, 3.4.24.25, 3.4.24.26, 3.4.24.27, 3.4.24.28, 3.4.24.29, 3.4.24.30, 3.4.24.31, 3.4.24.33, 3.4.24.34, 3.4.24.35, 3.4.24.36, 3.4.24.37, 3.4.24.38, 3.4.24.39, 3.4.24.40, 3.4.24.41, 3.4.24.42, 3.4.24.43, 3.4.24.44, 3.4.24.45, 3.4.24.46, 3.4.24.47, 3.4.24.48, 3.4.24.49, 3.4.24.50, 3.4.24.51, 3.4.24.52, 3.4.24.53, 3.4.24.54, 3.4.24.6, 3.4.24.60, 3.4.24.61, 3.4.24.62, 3.4.24.63, 3.4.24.65, 3.4.24.66, 3.4.24.67, 3.4.24.69, 3.4.24.72, 3.4.24.73, 3.4.24.74, 3.4.24.78, 3.4.24.81, 3.4.24.83, 3.4.24.85, 3.4.25.1, 5.3.4.1 | MetaCyc_GJU4_76_MONOMER or MetaCyc_GJU4_300_MONOMER or MetaCyc_GJU4_746_MONOMER or MetaCyc_GJU4_857_MONOMER or MetaCyc_GJU4_876_MONOMER or MetaCyc_GJU4_364_MONOMER or MetaCyc_GJU4_829_MONOMER | -
MNXR61741_i | H2O + protein polypeptide chain <-> an L-amino acid + a peptide | intracellular | 3.4.11.-, 3.4.11.13, 3.4.11.22, 3.4.11.23 | MetaCyc_GJU4_48_MONOMER | -
MNXR36926_i | L-proline + an L-amino acid <-> a dipeptide with proline at carboxy terminal + H2O | intracellular | 3.4.13.9 | MetaCyc_GJU4_605_MONOMER | -
MNXR61739_i | H2O + a peptide <-> an L-amino acid + a peptide | intracellular | 3.4.11.1, 3.4.11.14, 3.4.11.16, 3.4.11.9, 3.4.16.5, 3.4.17.1, 3.4.17.18, 3.4.17.19 | MetaCyc_GJU4_48_MONOMER | -
MNXR61786_i | H2O + a peptide with a leader sequence <-> a leader sequence + a peptide | intracellular | 3.4.21.89 | MetaCyc_GJU4_21_MONOMER | -
MNXR61807_i | H2O + protein polypeptide chain <-> a peptide | intracellular | 3.4.24.-, 3.4.24.55, 3.4.24.76, 3.4.24.77 | MetaCyc_GJU4_76_MONOMER or MetaCyc_GJU4_857_MONOMER | -
MNXR61783_i | oligopeptide <-> a peptide | intracellular | 3.4.21.83, 3.4.24.16, 3.4.24.70 | MetaCyc_GJU4_76_MONOMER or MetaCyc_GJU4_857_MONOMER | -
MNXR61806_i | H2O + peptidoglycan <-> N-acetylmuramate + a peptide | intracellular | 3.4.24.32, 3.5.1.28 | MetaCyc_GJU4_282_MONOMER | -
MNXR24228_i | GlcNAc-1,6-anhMurNAc-L-Ala-γ-D-Glu-DAP-D-Ala + H2O <-> N-acetyl-β-D-glucosamine(anhydrous)-N-acetylmuramate + L-alanyl-gamma-D-glutamyl-meso-diaminopimelate-D-alanine | intracellular | 3.5.1.28 | MetaCyc_GJU4_282_MONOMER | -
MNXR24194_i | a DNA segment <-> a DNA segment in reverse orientation | intracellular | 5.99.1.- | MetaCyc_GJU4_685_MONOMER or MetaCyc_GJU4_922_MONOMER | -
MNXR21182_i | 4 H2O + 2 a peptidoglycan dimer (mycobacteria) <-> H(+) + a peptidoglycan with D,D cross-links (mycobacteria) + 4 D-alanine zwitterion + ω, mono-trans,octa-cis-decaprenyl diphosphate | intracellular | - | - | -
MNXR21372_i | H(+) + ω, mono-trans,octa-cis-decaprenyl diphosphate + a peptidoglycan dimer (mycobacteria) <-> 2 N-acetylglucosamine--N-acetylmuramyl-(pentapeptide) pyrophosphoryl-decaprenol | intracellular | 2.4.1.- | - | -
MNXR62270_i | H(+) + N-acetylglucosamine--N-acetylmuramyl-(pentapeptide) pyrophosphoryl-decaprenol + UDP <-> N-acetylmuramoyl-pentapeptide-diphospho-decaprenol + UDP-N-acetyl-alpha-D-glucosamine(2-) | intracellular | 2.4.1.227 | MetaCyc_GJU4_810_MONOMER | -
MNXR62269_i | UDP-N-acetylmuramoyl-L-alanyl-D-glutamyl-6-carboxy-L-lysyl-D-alanyl-D-alanine + trans,octacis-decaprenyl phosphate <-> N-acetylmuramoyl-pentapeptide-diphospho-decaprenol + UMP(2-) | intracellular | 2.7.8.- | MetaCyc_GJU4_806_MONOMER | -
RXN-14025 | UMP(2-) + H2O <-> uridine + phosphate | intracellular | - | MetaCyc_GJU4_229_MONOMER | -
MNXR37391_i | ditrans,octacis-undecaprenyl phosphate + UDP-N-acetylmuramoyl-L-alanyl-γ-D-glutamyl-L-lysyl-D-alanine <-> N-acetylmuramoyl-L-alanyl-γ-D-glutamyl-L-lysyl- D-alanyl-diphosphoundecaprenol + UMP(2-) | intracellular | 2.7.8.13 | MetaCyc_GJU4_806_MONOMER | -
MNXR36198_i | UDP-N-acetylmuramoyl-L-alanyl-gamma-D-glutamyl-L-lysyl-D-alanyl-D-alanine(3-) + ditrans,octacis-undecaprenyl phosphate <-> undecaprenyldiphosphonato-N-acetylmuramoyl-L-alanyl-D-gamma-glutamyl-L-lysyl-D-alanyl-D-alanine + UMP(2-) | intracellular | 2.7.8.13 | MetaCyc_GJU4_806_MONOMER | -
MNXR14429_i | H(+) + 2 H(+) + UMP(2-) + 2 phosphate <-> UTP (3-) + 2 H2O | intracellular | 3.1.3.2, 3.6.1.29, 3.6.1.5 | - | -
MNXR21181_i | 4 H2O + 2 a peptidoglycan dimer (mycobacteria) <-> H(+) + a peptidoglycan with L,D cross-links (mycobacteria) + 4 D-alanine zwitterion + ω, mono-trans,octa-cis-decaprenyl diphosphate | intracellular | - | - | -
UDP-N-acetylmuramoyl-L-alanyl-D-glutamyl-6-carboxy-L-lysyl-D-alanyl-D-alanine carboxypeptidase | D-alanine zwitterion + UDP-N-acetylmuramoyl-L-alanyl-D-glutamyl-meso-2,6-diaminoheptanedioate-D-alanine(4-) <-> UDP-N-acetylmuramoyl-L-alanyl-D-glutamyl-6-carboxy-L-lysyl-D-alanyl-D-alanine + H2O | intracellular | 3.4.17.8 | MetaCyc_GJU4_582_MONOMER | -
MNXR62278_i | H(+) + a peptidoglycan with D,D cross-link (S. aureus) + 4 D-alanine zwitterion + Undecaprenyl diphosphate <-> 2 a peptidoglycan dimer (S. aureus) + 3 H2O | intracellular | 3.4.16.4 | MetaCyc_GJU4_582_MONOMER | -
MNXR62348_i | a peptidoglycan dimer (meso-diaminopimelate containing) + 2 H2O <-> a peptidoglycan with D,D cross-links (meso-diaminopimelate containing) + 2 D-alanine zwitterion + Undecaprenyl diphosphate | intracellular | 3.4.16.4 | MetaCyc_GJU4_582_MONOMER | -
MNXR62358_i | H(+) + a peptidoglycan with D,D cross-link (E. faecium) + 4 D-alanine zwitterion + Undecaprenyl diphosphate <-> 2 a peptidoglycan dimer (E. faeciums) + 3 H2O | intracellular | 3.4.16.4 | MetaCyc_GJU4_582_MONOMER | -
MNXR19851_i | D-alanine zwitterion + a N-acetylglucosamine--N-acetylmuramyl-(tetrapeptide) pyrophosphoryl-undecaprenol <-> a lipid II + H2O | intracellular | 3.4.16.4 | MetaCyc_GJU4_582_MONOMER | -
MNXR35070_i | D-alanine zwitterion + UDP-N-acetylmuramoyl-L-alanyl-γ-D-glutamyl-L-lysyl-D-alanine <-> UDP-N-acetylmuramoyl-L-alanyl-gamma-D-glutamyl-L-lysyl-D-alanyl-D-alanine(3-) + H2O | intracellular | 3.4.17.14 | MetaCyc_GJU4_582_MONOMER | -
MNXR26369_i | H(+) + UDP-N-acetylmuramoyl-L-alanyl-gamma-D-glutamyl-L-lysyl-D-alanyl-D-alanine(3-) + ADP + phosphate <-> ATP + D-alanyl-D-alanine + UDP-N-acetylmuramoyl-L-alanyl-D-gamma-glutamyl-L-lysine(3-) | intracellular | 6.3.2.10 | MetaCyc_GJU4_805_MONOMER | -
MNXR61525_i | undecaprenyldiphosphonato-N-acetyl-(N-acetylglucosaminyl)muramoyl-L-alanyl-gamma-D-glutamyl-L-lysyl-D-alanyl-D-alanine + peptidoglycan <-> peptidoglycan + Undecaprenyl diphosphate | intracellular | 2.4.1.129 | - | -
MNXR61699_i | H2O + peptidoglycan <-> N-acetyl-D-glucosamine + a peptidoglycan with cleaved N-acetyl-glucosamine | intracellular | 3.2.1.17 | MetaCyc_GJU4_808_MONOMER | -
MNXR63920_i | H(+) + a peptidoglycan dimer (meso-diaminopimelate containing) + Undecaprenyl diphosphate <-> 2 N-acetylmuramoyl-L-alanyl-D-glutamyl-meso-2,6-diaminopimelyl-D-alanyl-D-alanine-diphosphoundecaprenyl-N-acetylglucosamine | intracellular | 2.4.1.129 | MetaCyc_GJU4_284_MONOMER | -
RXN-14026 | CMP + H2O <-> cytidine + phosphate | intracellular | - | MetaCyc_GJU4_229_MONOMER | -
MNXR19655_i | DNA combined with exogenous DNA to form a recombinational junction <-> resolution of recombinational junction formation of two intact strands | intracellular | 3.1.22.4 | MetaCyc_GJU4_193_MONOMER | -
MNXR61689_i | H2O + chitin <-> chitodextrin | intracellular | 3.2.1.14 | MetaCyc_GJU4_131_MONOMER | -
MNXR62644_i | H2O + chitodextrin <-> beta-D-GlcpNAc-(1->4)-beta-D-GlcpNAc-(1->4)-beta-D-GlcpNAc | intracellular | 3.2.1.14 | MetaCyc_GJU4_131_MONOMER | -
MNXR62643_i | H2O + chitodextrin <-> N,N'-diacetylchitobiose | intracellular | 3.2.1.14 | MetaCyc_GJU4_131_MONOMER | -
MNXR37580_i | H2O + chitin <-> N,N'-diacetylchitobiose | intracellular | 3.2.1.- | MetaCyc_GJU4_131_MONOMER | -
MNXR62606_i | H2O + Asn-tRNA(Asn) <-> 2 H(+) + L-asparagine zwitterion + tRNA(Asn) | intracellular | 3.1.1.29 | MetaCyc_GJU4_851_MONOMER | -
MNXR61873_i | H2O + N-substituted aminoacyl-tRNA <-> an N-substituted amino acid + polynucleotide | intracellular | 3.1.1.29 | MetaCyc_GJU4_851_MONOMER | -
MNXR63873_i | single-stranded DNA <-> a short RNA Segment | intracellular | 2.7.7.- | MetaCyc_GJU4_843_MONOMER | -
MNXR20038_i | a protein with correct disulfide bonds <-> a protein with incorrect disulfide bonds | intracellular | 5.3.4.1 | MetaCyc_GJU4_829_MONOMER | -
Adenosine 3',5'-bisphosphate 3'-phosphohydrolase | H2O + adenosine 3',5'-bisphosphate <-> AMP + phosphate | intracellular | 3.1.3.7 | MetaCyc_GJU4_823_MONOMER | -
MNXR2316_i | (6R)-5,10-methenyltetrahydrofolate + ADP + phosphate <-> (6S)-5-formyltetrahydrofolate(2-) + ATP | intracellular | 6.3.3.2 | - | -
MNXR20037_i | a cis-Δ3-decenoyl-[acp] <-> a trans-Δ2-decenoyl-[acp] | intracellular | 5.3.3.14 | - | -
MNXR9199_i | a pseudouridine2605 in 23S rRNA <-> a 23S rRNA uridine2605 | intracellular | 5.4.99.22 | MetaCyc_GJU4_695_MONOMER or MetaCyc_GJU4_764_MONOMER | -
MNXR9881_i | 2 H2O + CTP(3-) <-> H(+) + 2 H(+) + CMP + 2 phosphate | intracellular | 3.6.1.5 | - | -
MNXR63871_i | ADP + single-stranded DNA + phosphate <-> a supercoiled duplex DNA + ATP | intracellular | - | MetaCyc_GJU4_528_MONOMER or MetaCyc_GJU4_586_MONOMER or MetaCyc_GJU4_749_MONOMER | -
MNXR20028_i | a 3'-terminal unsaturated sugar + a 5'-phosphopolynucleotide <-> a DNA containing abasic site | intracellular | 4.2.99.18 | MetaCyc_GJU4_737_MONOMER | -
MNXR61838_i | ATP + double-stranded DNA <-> a negatively supercoiled DNA + ADP + phosphate | intracellular | 5.99.1.3 | MetaCyc_GJU4_198_MONOMER or MetaCyc_GJU4_199_MONOMER or MetaCyc_GJU4_697_MONOMER or MetaCyc_GJU4_698_MONOMER | -
MNXR20040_i | a negatively supercoiled DNA <-> a relaxed DNA | intracellular | 5.99.1.2 | MetaCyc_GJU4_678_MONOMER | -
MNXR9193_i | a tRNA pseudouridine32 <-> a tRNA uridine32 | intracellular | 5.4.99.28 | MetaCyc_GJU4_695_MONOMER | -
MNXR9197_i | a 23S rRNA pseudouridine2457 <-> a 23S rRNA uridine2457 | intracellular | 5.4.99.20 | MetaCyc_GJU4_695_MONOMER | -
MNXR21745_i | a 23S rRNA pseudouridine955/2504/2580 <-> a 23S rRNA uridine955/2504/2580 | intracellular | 5.4.99.24 | MetaCyc_GJU4_695_MONOMER | -
MNXR9198_i | a 23S rRNA pseudouridine2604 <-> a uridine2604 in 23S rRNA | intracellular | 5.4.99.21 | MetaCyc_GJU4_695_MONOMER | -
MNXR21744_i | a 23S rRNA pseudouridine1911/1915/1917 <-> a 23S rRNA uridine1911/1915/1917 | intracellular | 5.4.99.23 | MetaCyc_GJU4_695_MONOMER | -
MNXR63859_i | double-stranded DNA <-> a 5'-phosphooligonucleotide | intracellular | 3.1.11.5 | MetaCyc_GJU4_34_MONOMER or MetaCyc_GJU4_674_MONOMER or MetaCyc_GJU4_675_MONOMER or MetaCyc_GJU4_687_MONOMER | -
MNXR19648_i | an AP(apurinic or apyrimidinic) site created by glycosylic bond cleavage <-> AP site removed from DNA | intracellular | 3.1.21.2 | MetaCyc_GJU4_658_MONOMER | -
MNXR62226_i | glycolaldehyde + 2-amino-6-(hydroxymethyl)-7,8-dihydropteridin-4-ol <-> 7,8-dihydromonapterin | intracellular | 4.1.2.25 | MetaCyc_GJU4_647_MONOMER | -
MNXR20621_i | 2 H2O + 2 a phenoxyl radical of a phenolic donor <-> a phenolic donor + hydrogen peroxide | intracellular | 1.11.1.7 | MetaCyc_GJU4_634_MONOMER | -
MNXR49336_i | peptidylproline (ω = 180) <-> peptidylproline (ω = 0) | intracellular | 5.2.1.8 | MetaCyc_GJU4_572_MONOMER | -
MNXR62026_i | (6S)-5,6,7,8-tetrahydrofolate + N-formylmethionyl-tRNA(fMet) <-> 10-formyltetrahydrofolate(2-) + L-methionyl-tRNA(fMet) | intracellular | 2.1.2.9 | MetaCyc_GJU4_561_MONOMER | -
MNXR63856_i | sn-glycerol 1-phosphate(2-) + a diacylglycerol prolipoprotein <-> a prolipoprotein + sn-glycerol 3-phosphate(2-) | intracellular | - | MetaCyc_GJU4_266_MONOMER | -
RXN-13805 | hexadecanedioyl-CoA: C37H60N7O19P3S + sn-glycerol 3-phosphate(2-) <-> CoA + 1-C16:0-DCA-2-LPA: C19H35O9P | intracellular | - | MetaCyc_GJU4_858_MONOMER | -
2'-Deoxyribonucleoside diphosphate:oxidized-thioredoxin 2'-oxidoreductase | thioredoxin + ribonucleoside diphosphate <-> thioredoxin disulfide + H2O + 2'-deoxyribonucleoside diphosphate | intracellular | 1.17.4.1 | MetaCyc_GJU4_880_MONOMER or MetaCyc_GJU4_881_MONOMER | -
MNXR64198_i | thioredoxin <-> thioredoxin disulfide + 2 e(-) | intracellular | - | - | -
MNXR63926_i | thioredoxin + alkyl hydroperoxide <-> thioredoxin disulfide + H2O + a primary alcohol | intracellular | 1.11.1.15 | MetaCyc_GJU4_634_MONOMER | -
MNXR61450_i | [protein]-disulfide + H2O + a primary alcohol <-> alkyl hydroperoxide + 2 peptidyl-cysteine | intracellular | 1.11.1.15 | MetaCyc_GJU4_634_MONOMER | -
MNXR5040_i | thioredoxin + hydrogen peroxide <-> thioredoxin disulfide + 2 H2O | intracellular | 1.11.1.16 | MetaCyc_GJU4_634_MONOMER | -
MNXR20822_i | a (R)-3-hydroxycerotoyl-[acp] <-> a trans-hexacos-2-enoyl-[acp] + H2O | intracellular | 2.3.1.- | - | -
MNXR24544_i | a (R)-3-hydroxylignoceroyl-[acp] <-> a trans-tetracos-2-enoyl-[acp] + H2O | intracellular | 2.3.1.- | - | -
MNXR24494_i | a (R)-3-hydroxyarachidoyl-[acp] <-> a trans-eicos-2-enoyl-[acp] + H2O | intracellular | 2.3.1.- | - | -
BIOMASS_REACTION | glycine + L-tyrosine zwitterion + L-aspartate(1-) + L-lysinium(1+) + L-threonine zwitterion + L-isoleucine zwitterion + L-leucine zwitterion + L-valine zwitterion + L-argininium(1+) + L-asparagine zwitterion + glutamate(1-) + L-glutamine zwitterion + L-proline + L-histidine zwitterion + L-alanine zwitterion + L-serine + L-cysteine zwitterion + L-methionine zwitterion + L-phenylalanine + L-tryptophan zwitterion + AMP + GMP(3-) + CMP + UMP(2-) + dAMP + dGMP(2-) + dCMP(2-) + dTMP + glycogen + ATP -> ADP + phosphate + biomass | biomass | - | - | -
MNXR19827_i | polypeptide <-> 2 polypeptide | intracellular | 3.4.11.-, 3.4.11.2, 3.4.21.- | MetaCyc_GJU4_876_MONOMER | -
MNXR63367_i | a glucosylated glycogenin + UDP <-> a glucosylated glycogenin + UDP-D-glucose(2-) | intracellular | 2.4.1.11 | MetaCyc_GJU4_848_MONOMER | -
Phosphoprotein phosphohydrolase | H2O + a phosphoprotein <-> protein polypeptide chain + phosphate | intracellular | 3.1.3.16 | MetaCyc_GJU4_273_MONOMER | -
ATP:protein phosphotransferase | ATP + protein polypeptide chain <-> a phosphoprotein + ADP | intracellular | 2.7.1.13, 2.7.11.1, 2.7.11.10, 2.7.11.11, 2.7.11.12, 2.7.11.13, 2.7.11.17, 2.7.11.21, 2.7.11.22, 2.7.11.24, 2.7.11.25, 2.7.11.30, 2.7.11.8, 2.7.11.9, 2.7.12.1, 2.7.12.2 | MetaCyc_GJU4_150_MONOMER or MetaCyc_GJU4_315_MONOMER or MetaCyc_GJU4_710_MONOMER | -